menaquinol-10 biosynthesis in Roseicyclus elongatus
Subsystem of Roseibacterium-elongatum (paromita98/RECONSTRUCTION-OF-GENOME-SCALE-METABOLIC-MODEL), a genome-scale metabolic model of Roseicyclus elongatus. It holds 3 reactions and 1 gene.

1. rxn04674 (rxn04674_c0), EC 2.1.1.163
   S-Adenosyl-L-methionine + Demethylphylloquinone => H+ + S-Adenosyl-homocysteine + Vitamin K1  (cytosol)
   Genes: NZ_CP004372_1_1295038_1295823

2. S-adenosylmethione:2-demthylmenaquinole methyltransferase (menaquinone 8) (rxn08130_c0), EC 2.1.1.163
   S-Adenosyl-L-methionine + 2-Demethylmenaquinol 8 => H+ + S-Adenosyl-homocysteine + Menaquinol 8  (cytosol)
   Genes: NZ_CP004372_1_1295038_1295823

3. RXN-9220 (rxn25456_c0), EC 2.1.1.163
   S-Adenosyl-L-methionine + 2-[(2E,6E,10E,14E,18E)-3,7,11,15,19,23-hexamethyltetracosa-2,6,10,14,18,22-hexaen-1-yl]naphthalene-1,4-diol => H+ + S-Adenosyl-homocysteine + Menaquinol6  (cytosol)
   Genes: NZ_CP004372_1_1295038_1295823